Estrogen metabolism in Homo sapiens
Subsystem of m1GEM (ssbio/Alveolar-Macrophage), a genome-scale metabolic model of Homo sapiens. It holds 58 reactions and 59 genes.

- 2 H+ + O2 + testosterone => 19-hydroxytestosterone + H2O in the cytosol. MAR02029 (EC 1.14.14.1), encoded by CYP3A43 or CYP2D6 or CYP3A5 or CYP2C18 or CYP2E1 or CYP2J2 or CYP19A1 or CYP1B1 or CYP2C9 or CYP2C8 or CYP1A1 or CYP1A2 or CYP4B1 or CYP2U1 or CYP3A4 or CYP3A7 or CYP2C19 or CYP4F11 or CYP4F12 or CYP4F8 or CYP2B6 or CYP2F1 or CYP2A13 or CYP2A7 or CYP2A6.
- 19-hydroxytestosterone + 2 H+ + O2 => 19-oxo-testosterone + 2 H2O in the cytosol. MAR02030 (EC 1.14.14.1), encoded by CYP3A43 or CYP2D6 or CYP3A5 or CYP2C18 or CYP2E1 or CYP2J2 or CYP19A1 or CYP1B1 or CYP2C9 or CYP2C8 or CYP1A1 or CYP1A2 or CYP4B1 or CYP2U1 or CYP3A4 or CYP3A7 or CYP2C19 or CYP4F11 or CYP4F12 or CYP4F8 or CYP2B6 or CYP2F1 or CYP2A13 or CYP2A7 or CYP2A6.
- 19-oxo-testosterone + NADPH + O2 => estradiol-17beta + formate + H2O + NADP+ in the cytosol. MAR02031 (EC 1.14.14.1), encoded by CYP3A43 or CYP2D6 or CYP3A5 or CYP2C18 or CYP2E1 or CYP2J2 or CYP19A1 or CYP1B1 or CYP2C9 or CYP2C8 or CYP1A1 or CYP1A2 or CYP4B1 or CYP2U1 or CYP3A4 or CYP3A7 or CYP2C19 or CYP4F11 or CYP4F12 or CYP4F8 or CYP2B6 or CYP2F1 or CYP2A13 or CYP2A7 or CYP2A6.
- estradiol-17beta + H+ + NADPH + O2 => 2-hydroxyestradiol-17beta + H2O + NADP+ in the cytosol. MAR02042 (EC 1.14.14.1), encoded by CYP3A43 or CYP2D6 or CYP3A5 or CYP2C18 or CYP2E1 or CYP2J2 or CYP19A1 or CYP1B1 or CYP2C9 or CYP2C8 or CYP1A1 or CYP1A2 or CYP4B1 or CYP2U1 or CYP3A4 or CYP3A7 or CYP2C19 or CYP4F11 or CYP4F12 or CYP4F8 or CYP2B6 or CYP2F1 or CYP2A13 or CYP2A7 or CYP2A6. PMID 9380738.
- 2-hydroxy-3-methoxy-17beta-estradiol + H+ + SAH <=> 2-hydroxyestradiol-17beta + SAM in the cytosol. MAR02044 (EC 2.1.1.6), encoded by COMT. PMID 9380738, 11559542.
- 2-hydroxyestradiol-17beta + SAM <=> 2-methoxyestradiol-17beta + H+ + SAH in the cytosol. MAR02045 (EC 2.1.1.6), encoded by COMT. PMID 11559542.
- 17beta-estradiol-2,3-semiquinone + 2 H2O <=> 2-hydroxyestradiol-17beta + H+ + H2O2 in the cytosol. MAR02099 (EC 1.11.1.7, 1.11.1.8, 1.11.2.2), encoded by MPO or TPO or PRDX6 or EPX or LPO.
- estradiol-17beta + H+ + NADPH + O2 => 4-hydroxy-17beta-estradiol + H2O + NADP+ in the cytosol. MAR02046 (EC 1.14.13.67), encoded by CYP3A4. PMID 1449532, 9380738.
- 4-hydroxy-17beta-estradiol + SAM <=> 4-methoxy-17beta-estradiol + H+ + SAH in the cytosol. MAR02048 (EC 2.1.1.6), encoded by COMT. PMID 9380738, 11559542.
- 17beta-estradiol-3,4-semiquinone + 2 H2O <=> 4-hydroxy-17beta-estradiol + H2O2 in the cytosol. MAR02088 (EC 1.11.1.7, 1.11.1.8, 1.11.2.2), encoded by MPO or TPO or PRDX6 or EPX or LPO.
- 4-androstene-3,17-dione + 2 H+ + O2 => 19-hydroxyandrostenedione + H2O in the cytosol. 19-hydroxyandrostenedione,NADPH---hemoprotein reductase:oxygen 19-oxidoreductase (EC 1.14.14.1), encoded by CYP3A43 or CYP2D6 or CYP3A5 or CYP2C18 or CYP2E1 or CYP2J2 or CYP19A1 or CYP1B1 or CYP2C9 or CYP2C8 or CYP1A1 or CYP1A2 or CYP4B1 or CYP2U1 or CYP3A4 or CYP3A7 or CYP2C19 or CYP4F11 or CYP4F12 or CYP4F8 or CYP2B6 or CYP2F1 or CYP2A13 or CYP2A7 or CYP2A6.
- 19-hydroxyandrostenedione + 2 H+ + O2 => 19-oxoandrostenedione + 2 H2O in the cytosol. MAR02033 (EC 1.14.14.1), encoded by CYP3A43 or CYP2D6 or CYP3A5 or CYP2C18 or CYP2E1 or CYP2J2 or CYP19A1 or CYP1B1 or CYP2C9 or CYP2C8 or CYP1A1 or CYP1A2 or CYP4B1 or CYP2U1 or CYP3A4 or CYP3A7 or CYP2C19 or CYP4F11 or CYP4F12 or CYP4F8 or CYP2B6 or CYP2F1 or CYP2A13 or CYP2A7 or CYP2A6.
- 19-oxoandrostenedione + NADPH + O2 => estrone + formate + H2O + NADP+ in the cytosol. 19-oxoandrostenedione,NADPH---hemoprotein reductase:oxygen oxidoreductase (aromatizing, formate-forming) (EC 1.14.14.1), encoded by CYP3A43 or CYP2D6 or CYP3A5 or CYP2C18 or CYP2E1 or CYP2J2 or CYP19A1 or CYP1B1 or CYP2C9 or CYP2C8 or CYP1A1 or CYP1A2 or CYP4B1 or CYP2U1 or CYP3A4 or CYP3A7 or CYP2C19 or CYP4F11 or CYP4F12 or CYP4F8 or CYP2B6 or CYP2F1 or CYP2A13 or CYP2A7 or CYP2A6.
- estrone + H+ + NADPH => estradiol-17beta + NADP+ in the cytosol. Estradiol-17beta:NADP+ 17-oxidoreductase (EC 1.1.1.62), encoded by HSD17B6 or HSD17B2 or HSD17B1 or HSD17B7 or HSD17B12 or HSD17B11 or HSD17B8. PMID 19027824.
- estrone + PAPS => estrone 3-sulfate + H+ + PAP in the cytosol. 3'-Phosphoadenylylsulfate:estrone 3-sulfotransferase (EC 2.8.2.4), encoded by SULT1E1 or SULT1A1.
- estrone 3-sulfate + H2O => estrone + H+ + sulfate in the cytosol. Estrone 3-sulfate sulfohydrolase (EC 3.1.6.1, 3.1.6.2), encoded by ARSD or STS or ARSL.
- estrone + H+ + NADPH + O2 => 4-hydroxyestrone + H2O + NADP+ in the cytosol. MAR02049 (EC 1.14.13.67), encoded by CYP3A4. PMID 9380738, 1449532.
- 4-hydroxyestrone + SAM <=> 4-methoxyestrone + H+ + SAH in the cytosol. MAR02052 (EC 2.1.1.6), encoded by COMT. PMID 9380738, 11559542.
- 4-hydroxyestrone + H+ + H2O2 <=> estrone-3,4-semiquinone + 2 H2O in the cytosol. MAR02076 (EC 1.11.1.7, 1.11.1.8, 1.11.2.2), encoded by MPO or TPO or PRDX6 or EPX or LPO.
- estrone + H+ + NADPH + O2 => 16alpha-hydroxyestrone + H2O + NADP+ in the cytosol. MAR02053 (EC 1.14.14.1), encoded by CYP3A43 or CYP2D6 or CYP3A5 or CYP2C18 or CYP2E1 or CYP2J2 or CYP19A1 or CYP1B1 or CYP2C9 or CYP2C8 or CYP1A1 or CYP1A2 or CYP4B1 or CYP2U1 or CYP3A4 or CYP3A7 or CYP2C19 or CYP4F11 or CYP4F12 or CYP4F8 or CYP2B6 or CYP2F1 or CYP2A13 or CYP2A7 or CYP2A6. PMID 12038704, 10337002.
- estrone + H+ + NADPH + O2 => 2-hydroxyestrone + H2O + NADP+ in the cytosol. MAR02055 (EC 1.14.13.67), encoded by CYP3A4. PMID 9380738, 1449532.
- 2-hydroxyestrone + SAM <=> 2-methoxyestrone + H+ + SAH in the cytosol. S-adenosyl-L-methionine:2-Hydroxyestrone O-methyltransferase (EC 2.1.1.6), encoded by COMT. PMID 11559542, 9380738.
- 2-hydroxy-3-methoxyestrone + H+ + SAH <=> 2-hydroxyestrone + SAM in the cytosol. MAR02060 (EC 2.1.1.6), encoded by COMT. PMID 9380738, 11559542.
- 2-hydroxyestrone + H+ + H2O2 <=> estrone-2,3-semiquinone + 2 H2O in the cytosol. MAR02061 (EC 1.11.1.7, 1.11.1.8, 1.11.2.2), encoded by MPO or TPO or PRDX6 or EPX or LPO.
- estradiol-17beta + H+ + NADPH + O2 => 2-hydroxyestradiol-17beta + H2O + NADP+ in the endoplasmic reticulum. MAR02043 (EC 1.14.14.1), encoded by CYP3A43 or CYP2D6 or CYP3A5 or CYP2C18 or CYP2E1 or CYP2J2 or CYP19A1 or CYP1B1 or CYP2C9 or CYP2C8 or CYP1A1 or CYP1A2 or CYP4B1 or CYP2U1 or CYP3A4 or CYP3A7 or CYP2C19 or CYP4F11 or CYP4F12 or CYP4F8 or CYP2B6 or CYP2F1 or CYP2A13 or CYP2A7 or CYP2A6. PMID 9380738.
- estradiol-17beta + H+ + NADPH + O2 => 4-hydroxy-17beta-estradiol + H2O + NADP+ in the endoplasmic reticulum. MAR02047 (EC 1.14.13.67), encoded by CYP3A4. PMID 1449532, 9380738.
- estrone + H+ + NADPH + O2 => 4-hydroxyestrone + H2O + NADP+ in the endoplasmic reticulum. MAR02051 (EC 1.14.13.67), encoded by CYP3A4. PMID 9380738, 1449532.
- 4-hydroxyestrone + H+ + H2O2 <=> estrone-3,4-semiquinone + 2 H2O in the endoplasmic reticulum. MAR02078 (EC 1.11.1.7, 1.11.1.8, 1.11.2.2), encoded by MPO or TPO or PRDX6 or EPX or LPO.
- estrone + H+ + NADPH + O2 => 16alpha-hydroxyestrone + H2O + NADP+ in the endoplasmic reticulum. MAR02054 (EC 1.14.14.1), encoded by CYP3A43 or CYP2D6 or CYP3A5 or CYP2C18 or CYP2E1 or CYP2J2 or CYP19A1 or CYP1B1 or CYP2C9 or CYP2C8 or CYP1A1 or CYP1A2 or CYP4B1 or CYP2U1 or CYP3A4 or CYP3A7 or CYP2C19 or CYP4F11 or CYP4F12 or CYP4F8 or CYP2B6 or CYP2F1 or CYP2A13 or CYP2A7 or CYP2A6. PMID 12038704, 10337002.
- estrone + H+ + NADPH + O2 => 2-hydroxyestrone + H2O + NADP+ in the endoplasmic reticulum. MAR02057 (EC 1.14.13.67), encoded by CYP3A4. PMID 9380738, 1449532.
- 2-hydroxyestrone + SAM <=> 2-methoxyestrone + H+ + SAH in the endoplasmic reticulum. S-adenosyl-L-methionine:2-Hydroxyestrone O-methyltransferase (EC 2.1.1.6), encoded by COMT. PMID 11559542, 9380738.
- 2-hydroxyestrone + H+ + H2O2 <=> estrone-2,3-semiquinone + 2 H2O in the endoplasmic reticulum. MAR02063 (EC 1.11.1.7, 1.11.1.8, 1.11.2.2), encoded by MPO or TPO or PRDX6 or EPX or LPO.
- 2-hydroxyestrone-1-S-glutathione <=> estrone-2,3-quinone + GSH in the cytosol. MAR02068 (EC 2.5.1.18), encoded by GSTP1 or MGST2 or GSTZ1 or GSTM1 or GSTM5 or GSTM3 or MGST3 or GSTO1 or HPGDS or GSTM4 or GSTA4 or GSTA3 or GSTA5 or GSTK1 or GSTM2 or GSTA1. PMID 9380738, 12119004.
- 2-hydroxyestrone-4-S-glutathione <=> estrone-2,3-quinone + GSH in the cytosol. MAR02072 (EC 2.5.1.18), encoded by GSTP1 or MGST2 or GSTZ1 or GSTM1 or GSTM5 or GSTM3 or MGST3 or GSTO1 or HPGDS or GSTM4 or GSTA4 or GSTA3 or GSTA5 or GSTK1 or GSTM2 or GSTA1. PMID 9380738.
- 4-hydroxyestrone-2-S-glutathione <=> estrone-3,4-quinone + GSH in the cytosol. MAR02083 (EC 2.5.1.18), encoded by GSTP1 or MGST2 or GSTZ1 or GSTM1 or GSTM5 or GSTM3 or MGST3 or GSTO1 or HPGDS or GSTM4 or GSTA4 or GSTA3 or GSTA5 or GSTK1 or GSTM2 or GSTA1. PMID 9380738, 12119004.
- 17beta-estradiol-3,4-quinone + GSH <=> 4-hydroxy-17beta-estradiol-2-S-glutathione in the cytosol. MAR02095 (EC 2.5.1.18), encoded by GSTP1 or MGST2 or GSTZ1 or GSTM1 or GSTM5 or GSTM3 or MGST3 or GSTO1 or HPGDS or GSTM4 or GSTA4 or GSTA3 or GSTA5 or GSTK1 or GSTM2 or GSTA1. PMID 12119004, 9380738.
- 17beta-estradiol-2,3-quinone + GSH <=> 2-hydroxy-17beta-estradiol-4-S-glutathione in the cytosol. MAR02106 (EC 2.5.1.18), encoded by GSTP1 or MGST2 or GSTZ1 or GSTM1 or GSTM5 or GSTM3 or MGST3 or GSTO1 or HPGDS or GSTM4 or GSTA4 or GSTA3 or GSTA5 or GSTK1 or GSTM2 or GSTA1. PMID 9705753.
- 17beta-estradiol-2,3-quinone + GSH <=> 2-hydroxy-17beta-estradiol-1-S-glutathione in the cytosol. MAR02110 (EC 2.5.1.18), encoded by GSTP1 or MGST2 or GSTZ1 or GSTM1 or GSTM5 or GSTM3 or MGST3 or GSTO1 or HPGDS or GSTM4 or GSTA4 or GSTA3 or GSTA5 or GSTK1 or GSTM2 or GSTA1. PMID 9380738.
- 2-hydroxyestrone-1-S-glutathione <=> estrone-2,3-quinone + GSH in the mitochondria. MAR02069 (EC 2.5.1.18), encoded by GSTP1 or MGST2 or GSTZ1 or GSTM1 or GSTM5 or GSTM3 or MGST3 or GSTO1 or HPGDS or GSTM4 or GSTA4 or GSTA3 or GSTA5 or GSTK1 or GSTM2 or GSTA1. PMID 9380738, 12119004.
- 2-hydroxyestrone-4-S-glutathione <=> estrone-2,3-quinone + GSH in the mitochondria. MAR02073 (EC 2.5.1.18), encoded by GSTP1 or MGST2 or GSTZ1 or GSTM1 or GSTM5 or GSTM3 or MGST3 or GSTO1 or HPGDS or GSTM4 or GSTA4 or GSTA3 or GSTA5 or GSTK1 or GSTM2 or GSTA1. PMID 9380738.
- 4-hydroxyestrone-2-S-glutathione <=> estrone-3,4-quinone + GSH in the mitochondria. MAR02084 (EC 2.5.1.18), encoded by GSTP1 or MGST2 or GSTZ1 or GSTM1 or GSTM5 or GSTM3 or MGST3 or GSTO1 or HPGDS or GSTM4 or GSTA4 or GSTA3 or GSTA5 or GSTK1 or GSTM2 or GSTA1. PMID 9380738, 12119004.
- 17beta-estradiol-3,4-quinone + GSH <=> 4-hydroxy-17beta-estradiol-2-S-glutathione in the mitochondria. MAR02096 (EC 2.5.1.18), encoded by GSTP1 or MGST2 or GSTZ1 or GSTM1 or GSTM5 or GSTM3 or MGST3 or GSTO1 or HPGDS or GSTM4 or GSTA4 or GSTA3 or GSTA5 or GSTK1 or GSTM2 or GSTA1. PMID 12119004, 9380738.
- 17beta-estradiol-2,3-quinone + GSH <=> 2-hydroxy-17beta-estradiol-4-S-glutathione in the mitochondria. MAR02107 (EC 2.5.1.18), encoded by GSTP1 or MGST2 or GSTZ1 or GSTM1 or GSTM5 or GSTM3 or MGST3 or GSTO1 or HPGDS or GSTM4 or GSTA4 or GSTA3 or GSTA5 or GSTK1 or GSTM2 or GSTA1. PMID 9705753.
- 17beta-estradiol-2,3-quinone + GSH <=> 2-hydroxy-17beta-estradiol-1-S-glutathione in the mitochondria. MAR02111 (EC 2.5.1.18), encoded by GSTP1 or MGST2 or GSTZ1 or GSTM1 or GSTM5 or GSTM3 or MGST3 or GSTO1 or HPGDS or GSTM4 or GSTA4 or GSTA3 or GSTA5 or GSTK1 or GSTM2 or GSTA1. PMID 9380738.
- 2-hydroxyestrone-1-S-glutathione <=> estrone-2,3-quinone + GSH in the endoplasmic reticulum. MAR02070 (EC 2.5.1.18), encoded by GSTP1 or MGST2 or GSTZ1 or GSTM1 or GSTM5 or GSTM3 or MGST3 or GSTO1 or HPGDS or GSTM4 or GSTA4 or GSTA3 or GSTA5 or GSTK1 or GSTM2 or GSTA1. PMID 9380738, 12119004.
- 2-hydroxyestrone-4-S-glutathione <=> estrone-2,3-quinone + GSH in the endoplasmic reticulum. MAR02074 (EC 2.5.1.18), encoded by GSTP1 or MGST2 or GSTZ1 or GSTM1 or GSTM5 or GSTM3 or MGST3 or GSTO1 or HPGDS or GSTM4 or GSTA4 or GSTA3 or GSTA5 or GSTK1 or GSTM2 or GSTA1. PMID 9380738.
- 4-hydroxyestrone-2-S-glutathione <=> estrone-3,4-quinone + GSH in the endoplasmic reticulum. MAR02085 (EC 2.5.1.18), encoded by GSTP1 or MGST2 or GSTZ1 or GSTM1 or GSTM5 or GSTM3 or MGST3 or GSTO1 or HPGDS or GSTM4 or GSTA4 or GSTA3 or GSTA5 or GSTK1 or GSTM2 or GSTA1. PMID 9380738, 12119004.
- 17beta-estradiol-3,4-quinone + GSH <=> 4-hydroxy-17beta-estradiol-2-S-glutathione in the endoplasmic reticulum. MAR02097 (EC 2.5.1.18), encoded by GSTP1 or MGST2 or GSTZ1 or GSTM1 or GSTM5 or GSTM3 or MGST3 or GSTO1 or HPGDS or GSTM4 or GSTA4 or GSTA3 or GSTA5 or GSTK1 or GSTM2 or GSTA1. PMID 12119004, 9380738.
- 17beta-estradiol-2,3-quinone + GSH <=> 2-hydroxy-17beta-estradiol-4-S-glutathione in the endoplasmic reticulum. MAR02108 (EC 2.5.1.18), encoded by GSTP1 or MGST2 or GSTZ1 or GSTM1 or GSTM5 or GSTM3 or MGST3 or GSTO1 or HPGDS or GSTM4 or GSTA4 or GSTA3 or GSTA5 or GSTK1 or GSTM2 or GSTA1. PMID 9705753.
- 17beta-estradiol-2,3-quinone + GSH <=> 2-hydroxy-17beta-estradiol-1-S-glutathione in the endoplasmic reticulum. MAR02112 (EC 2.5.1.18), encoded by GSTP1 or MGST2 or GSTZ1 or GSTM1 or GSTM5 or GSTM3 or MGST3 or GSTO1 or HPGDS or GSTM4 or GSTA4 or GSTA3 or GSTA5 or GSTK1 or GSTM2 or GSTA1. PMID 9380738.
- 2-hydroxyestrone-1-S-glutathione <=> estrone-2,3-quinone + GSH in the peroxisome. MAR02071 (EC 2.5.1.18), encoded by GSTP1 or MGST2 or GSTZ1 or GSTM1 or GSTM5 or GSTM3 or MGST3 or GSTO1 or HPGDS or GSTM4 or GSTA4 or GSTA3 or GSTA5 or GSTK1 or GSTM2 or GSTA1. PMID 9380738, 12119004.
- 2-hydroxyestrone-4-S-glutathione <=> estrone-2,3-quinone + GSH in the peroxisome. MAR02075 (EC 2.5.1.18), encoded by GSTP1 or MGST2 or GSTZ1 or GSTM1 or GSTM5 or GSTM3 or MGST3 or GSTO1 or HPGDS or GSTM4 or GSTA4 or GSTA3 or GSTA5 or GSTK1 or GSTM2 or GSTA1. PMID 9380738.
- 4-hydroxyestrone-2-S-glutathione <=> estrone-3,4-quinone + GSH in the peroxisome. MAR02086 (EC 2.5.1.18), encoded by GSTP1 or MGST2 or GSTZ1 or GSTM1 or GSTM5 or GSTM3 or MGST3 or GSTO1 or HPGDS or GSTM4 or GSTA4 or GSTA3 or GSTA5 or GSTK1 or GSTM2 or GSTA1. PMID 9380738, 12119004.
- 17beta-estradiol-3,4-quinone + GSH <=> 4-hydroxy-17beta-estradiol-2-S-glutathione in the peroxisome. MAR02098 (EC 2.5.1.18), encoded by GSTP1 or MGST2 or GSTZ1 or GSTM1 or GSTM5 or GSTM3 or MGST3 or GSTO1 or HPGDS or GSTM4 or GSTA4 or GSTA3 or GSTA5 or GSTK1 or GSTM2 or GSTA1. PMID 12119004, 9380738.
- 17beta-estradiol-2,3-quinone + GSH <=> 2-hydroxy-17beta-estradiol-4-S-glutathione in the peroxisome. MAR02109 (EC 2.5.1.18), encoded by GSTP1 or MGST2 or GSTZ1 or GSTM1 or GSTM5 or GSTM3 or MGST3 or GSTO1 or HPGDS or GSTM4 or GSTA4 or GSTA3 or GSTA5 or GSTK1 or GSTM2 or GSTA1. PMID 9705753.
- 17beta-estradiol-2,3-quinone + GSH <=> 2-hydroxy-17beta-estradiol-1-S-glutathione in the peroxisome. MAR02113 (EC 2.5.1.18), encoded by GSTP1 or MGST2 or GSTZ1 or GSTM1 or GSTM5 or GSTM3 or MGST3 or GSTO1 or HPGDS or GSTM4 or GSTA4 or GSTA3 or GSTA5 or GSTK1 or GSTM2 or GSTA1. PMID 9380738.
- 17beta-estradiol-3,4-semiquinone + 2 H2O <=> 4-hydroxy-17beta-estradiol + H2O2 in the lysosome. MAR02089 (EC 1.11.1.7, 1.11.1.8, 1.11.2.2), encoded by MPO or TPO or PRDX6 or EPX or LPO.
- 17beta-estradiol-2,3-semiquinone + 2 H2O <=> 2-hydroxyestradiol-17beta + H+ + H2O2 in the lysosome. MAR02100 (EC 1.11.1.7, 1.11.1.8, 1.11.2.2), encoded by MPO or TPO or PRDX6 or EPX or LPO.